One subsystem of Pichia pastoris GEM model (Ampholyt/ppa-yli-comparison), a genome-scale metabolic model of Komagataella pastoris: 36 reactions.

1. dihydrofolate reductase, mitochondrial, EC 1.5.1.3
   H+ + NADPH + 7,8-Dihydrofolate <=> NADP + Tetrahydrofolate  (mitochondria)

2. formate-tetrahydrofolate ligase, mitochondrial irreversible, EC 6.3.4.3
   ATP + Tetrahydrofolate + Formate <=> Phosphate + ADP + 10-Formyltetrahydrofolate  (mitochondria)

3. methenyltetrahydrifikate cyclohydrolase, mitochondrial, EC 1.5.1.15, 3.5.4.9
   H2O + 5,10-Methenyltetrahydrofolate <=> H+ + 10-Formyltetrahydrofolate  (mitochondria)

4. formyltetrahydrofolate dehydrogenase
   H2O + NADP + 10-Formyltetrahydrofolate <=> H+ + CO2 + NADPH + Tetrahydrofolate  (mitochondria)

5. 5,6,7,8-Tetrahydrofolate:NADP+ oxidoreductase
   2 H+ + 2 NADPH + Folate <=> 2 NADP + Tetrahydrofolate  (mitochondria)

6. GTP 8,9-hydrolase
   H2O + H+ + GTP <=> Formamidopyrimidine nucleoside triphosphate  (cytosol)

7. formamidopyrimidine nucleoside triphosphate amidohydrolase
   H2O + Formamidopyrimidine nucleoside triphosphate <=> 2 H+ + Formate + 2,5-Diaminopyrimidine nucleoside triphosphate  (cytosol)

8. 2,5-Diaminopyrimidine nucleoside triphosphate mutase
   2,5-Diaminopyrimidine nucleoside triphosphate <=> 2,5-Diamino-6-(5'-triphosphoryl-3',4'-trihydroxy-2'-oxopentyl)-amino-4-oxopyrimidine  (cytosol)

9. 2-Amino-4-hydroxy-6-(erythro-1,2,3-trihydroxypropyl) dihydropteridine triphosphate hydrolase
   2,5-Diamino-6-(5'-triphosphoryl-3',4'-trihydroxy-2'-oxopentyl)-amino-4-oxopyrimidine <=> H2O + 2-Amino-4-hydroxy-6-(erythro-1,2,3-trihydroxypropyl)dihydropteridine triphosphate  (cytosol)

10. Dihydroneopterin triphosphate pyrophosphatase, EC 3.6.1.67
   H2O + 2-Amino-4-hydroxy-6-(erythro-1,2,3-trihydroxypropyl)dihydropteridine triphosphate <=> Diphosphate + H+ + Dihydroneopterin monophosphate  (cytosol)

11. Dihydroneopterin monophosphate dephosphorylase, EC 3.6.1, 3.6.1.-
   H2O + Dihydroneopterin monophosphate <=> Phosphate + Dihydroneopterin  (cytosol)

12. alkaline phosphatase (Dihydroneopterin), EC 3.1.3.1
   3 H2O + 2-Amino-4-hydroxy-6-(erythro-1,2,3-trihydroxypropyl)dihydropteridine triphosphate <=> 2 H+ + 3 Phosphate + Dihydroneopterin  (cytosol)

13. formate-tetrahydrofolate ligase, EC 6.3.4.3
   ATP + Formate + Tetrahydrofolate <=> Phosphate + ADP + 10-Formyltetrahydrofolate  (cytosol)

14. N-Formyl-tyrosine synthase
   L-Tyrosine + 10-Formyltetrahydrofolate <=> H+ + Tetrahydrofolate + N-Formyl-L-tyrosine  (cytosol)

15. formyltetrahydrofolate dehydrogenase, EC 1.5.1.6
   H2O + NADP + 10-Formyltetrahydrofolate <=> H+ + CO2 + NADPH + Tetrahydrofolate  (cytosol)

16. dihydrofolate reductase (irreversible)
   H+ + NADPH + 7,8-Dihydrofolate <=> NADP + Tetrahydrofolate  (cytosol)

17. Tetrahydrofolate:L-glutamate gamma-ligase (ADP-forming), EC 6.3.2.17
   L-Glutamate + ATP + Tetrahydrofolate <=> H+ + Phosphate + ADP + Tetrahydrofolyl-[Glu](2)  (cytosol)

18. methenyltetrahydrofolate cyclohydrolase, EC 1.5.1.15, 3.5.4.9
   H2O + 5,10-Methenyltetrahydrofolate <=> H+ + 10-Formyltetrahydrofolate  (cytosol)

19. folate reductase
   NADP + 7,8-Dihydrofolate <=> H+ + NADPH + Folate  (mitochondria)

20. 4-amino-4-deoxychorismate synthase, EC 2.6.1.85
   L-Glutamine + chorismate <=> L-Glutamate + 4-amino-4-deoxychorismate  (cytosol)

21. 4-aminobenzoate synthase, EC 4.1.3.38
   4-amino-4-deoxychorismate <=> H+ + Pyruvate + 4-Aminobenzoate  (cytosol)

22. dihydropteroate synthase
   2-Amino-4-hydroxy-6-hydroxymethyl-7,8-dihydropteridine + 4-Aminobenzoate <=> H2O + Dihydropteroate  (cytosol)

23. dihydropteroate synthase, EC 2.5.1.15
   4-Aminobenzoate + 2-Amino-4-hydroxy-6-hydroxymethyl-7,8-dihydropteridine diphosphate <=> Diphosphate + Dihydropteroate  (cytosol)

24. dihydrofolate synthase, EC 6.3.2.12, 6.3.2.17
   L-Glutamate + ATP + Dihydropteroate <=> H+ + Phosphate + ADP + 7,8-Dihydrofolate  (cytosol)

25. dihydroneopterin aldolase
   Dihydroneopterin <=> 2-Amino-4-hydroxy-6-hydroxymethyl-7,8-dihydropteridine + Glycolaldehyde  (mitochondria)

26. dihydropteroate synthase, mitochondrial
   2-Amino-4-hydroxy-6-hydroxymethyl-7,8-dihydropteridine + 4-Aminobenzoate <=> H2O + Dihydropteroate  (mitochondria)

27. dihydropteroate synthase, mitochondrial, EC 2.5.1.15
   2-Amino-4-hydroxy-6-hydroxymethyl-7,8-dihydropteridine diphosphate + 4-Aminobenzoate <=> Diphosphate + Dihydropteroate  (mitochondria)

28. 2-amino-4-hydroxy-6-hydroxymethyldihydropteridine diphosphokinase, mitochondrial
   ATP + 2-Amino-4-hydroxy-6-hydroxymethyl-7,8-dihydropteridine <=> H+ + AMP + 2-Amino-4-hydroxy-6-hydroxymethyl-7,8-dihydropteridine diphosphate  (mitochondria)

29. methylenetetrahydrofolate dehydrogenase (NADP), EC 1.5.1.5
   NADP + 5,10-Methylenetetrahydrofolate <=> NADPH + 5,10-Methenyltetrahydrofolate  (cytosol)

30. aminomethyltransferase
   H2O + 5,10-Methenyltetrahydrofolate <=> H+ + 5-Formyltetrahydrofolate  (cytosol)

31. 5-formethyltetrahydrofolate cyclo-ligase, EC 6.3.3.2
   ATP + 5-Formyltetrahydrofolate <=> Phosphate + ADP + 5,10-Methenyltetrahydrofolate  (cytosol)

32. methylenetetrahydrofolate dehydrogenase (NAD), EC 1.5.1.15
   NAD+ + 5,10-Methylenetetrahydrofolate <=> NADH + 5,10-Methenyltetrahydrofolate  (cytosol)

33. methylenetetrahydrofolate dehydrogenase (NADP), mitochondrial, EC 1.5.1.5
   NADP + 5,10-Methylenetetrahydrofolate <=> NADPH + 5,10-Methenyltetrahydrofolate  (mitochondria)

34. 5-formethyltetrahydrofolate cyclo-ligase, mitochondrial, EC 6.3.3.2
   ATP + 5-Formyltetrahydrofolate <=> Phosphate + ADP + 5,10-Methenyltetrahydrofolate  (mitochondria)

35. tetrahydrofolate aminomethyltransferase, mitochondrial, EC 2.1.2.10
   H2O + 5,10-Methenyltetrahydrofolate <=> H+ + 5-Formyltetrahydrofolate  (mitochondria)

36. 5,10-methylenetetrahydrofolatereductase (NADPH), EC 1.5.1.20
   H+ + NADPH + 5,10-Methylenetetrahydrofolate <=> NADP + 5-Methyltetrahydrofolate  (cytosol)

Subsystem: Folate Metabolism